Lactobacillus antri DSM 16041 (Tjmoutinho/Lactobacillus): Reactions with no subsystem (part 2 of 2)
Organism: Limosilactobacillus antri DSM 16041
318 reactions and 214 genes.

158. 10-methyl-dodecanoyl-ACP:malonyl-[acyl-carrier-protein] C-acyltransferase (decarboxylating), EC 2.3.1.0
   Malonyl-acyl-carrierprotein- + 10-methyl-dodecanoyl-ACP => CO2 + ACP + 12-methyl-3-oxo-tetra-decanoyl-ACP  (cytosol)
   Genes: 525309_._3_._peg_._1722 and 525309_._3_._peg_._1726

159. 12-methyl-3-oxo-tetra-decanoyl-ACP:NADP+ oxidoreductase, EC 1.1.1.0
   NADPH + H+ + 12-methyl-3-oxo-tetra-decanoyl-ACP => NADP + 12-methyl-3-hydroxy-tetra-decanoyl-ACP  (cytosol)

160. 12-methyl-3-hydroxy-tetra-decanoyl-ACP hydro-lyase, EC 4.2.1.0
   12-methyl-3-hydroxy-tetra-decanoyl-ACP => H2O + 12-methyl-trans-tetra-dec-2-enoyl-ACP  (cytosol)

161. 12-methyl-trans-tetra-dec-2-enoyl-ACP:NAD+ oxidoreductase (A-specific), EC 1.3.1.0
   NADH + H+ + 12-methyl-trans-tetra-dec-2-enoyl-ACP => NAD + 12-methyl-tetra-decanoyl-ACP  (cytosol)
   Genes: 525309_._3_._peg_._1716

162. 12-methyl-tetra-decanoyl-ACP:malonyl-[acyl-carrier-protein] C-acyltransferase (decarboxylating), EC 2.3.1.0
   Malonyl-acyl-carrierprotein- + 12-methyl-tetra-decanoyl-ACP => CO2 + ACP + 14-methyl-3-oxo-hexa-decanoyl-ACP  (cytosol)
   Genes: 525309_._3_._peg_._1722 and 525309_._3_._peg_._1726

163. 14-methyl-3-oxo-hexa-decanoyl-ACP:NADP+ oxidoreductase, EC 1.1.1.0
   NADPH + H+ + 14-methyl-3-oxo-hexa-decanoyl-ACP => NADP + 14-methyl-3-hydroxy-hexa-decanoyl-ACP  (cytosol)

164. 14-methyl-3-hydroxy-hexa-decanoyl-ACP hydro-lyase, EC 4.2.1.0
   14-methyl-3-hydroxy-hexa-decanoyl-ACP => H2O + 14-methyl-trans-hexa-dec-2-enoyl-ACP  (cytosol)

165. 14-methyl-trans-hexa-dec-2-enoyl-ACP:NAD+ oxidoreductase (A-specific), EC 1.3.1.0
   NADH + H+ + 14-methyl-trans-hexa-dec-2-enoyl-ACP => NAD + 14-methyl-hexa-decanoyl-ACP  (cytosol)
   Genes: 525309_._3_._peg_._1716

166. DNA replication
   => DNA replication  (cytosol)
   Genes: 525309_._3_._peg_._1022 and 525309_._3_._peg_._1028 and 525309_._3_._peg_._1227 and 525309_._3_._peg_._1229 and 525309_._3_._peg_._1230 and 525309_._3_._peg_._1233 and 525309_._3_._peg_._1234 and 525309_._3_._peg_._202 and 525309_._3_._peg_._217 and 525309_._3_._peg_._280 and 525309_._3_._peg_._479 and 525309_._3_._peg_._590 and 525309_._3_._peg_._595 and 525309_._3_._peg_._596 and 525309_._3_._peg_._605 and 525309_._3_._peg_._72 and 525309_._3_._peg_._73 and 525309_._3_._peg_._86 and 525309_._3_._peg_._915

167. ATP:guanidinoethyyl-methyl-phosphate phosphotransferase, EC 2.7.3.7
   ATP + Guanidinoethyl methyl phosphate <=> ADP + H+ + N'-Phosphoguanidinoethyl methyl phosphate  (cytosol)
   Genes: 525309_._3_._peg_._1033

168. O-Succinylbenzoyl-CoA 1,4-dihydroxy-2-naphthoate-lyase, EC 4.1.3.36
   Succinylbenzoyl-CoA => CoA + 1-4-Dihydroxy-2-naphthoate  (cytosol)
   Genes: 525309_._3_._peg_._1467

169. ATP:D-ribose-5-phosphate 1-phosphotransferase, EC 2.7.1.18
   ATP + H+ + ribose-5-phosphate <=> ADP + Ribose 1,5-bisphosphate  (cytosol)
   Genes: 525309_._3_._peg_._370

170. rxn03463, EC 2.4.99.8
   CMP-N-acetylneuraminate + GT1a <=> CMP + H+ + GQ1  (cytosol)
   Genes: 525309_._3_._peg_._225

171. Acylneuraminyl hydrolase, EC 3.2.1.18
   Neu5Ac + GT1b <=> H2O + GQ1  (cytosol)
   Genes: 525309_._3_._peg_._392

172. Lactose galactohydrolase, EC 3.2.1.108, 3.2.1.23
   H2O + LACT <=> D-Glucose + Galactose  (cytosol)
   Genes: 525309_._3_._peg_._1498 or 525309_._3_._peg_._395 or (525309_._3_._peg_._1499 or 525309_._3_._peg_._1500) or 525309_._3_._peg_._395

173. Maltodextrin glucosidase (maltopentaose)
   H2O + Maltopentaose <=> D-Glucose + Maltotetraose  (cytosol)
   Genes: 525309_._3_._peg_._52

174. Maltodextrin glucosidase (maltohexaose)
   H2O + Maltohexaose <=> D-Glucose + Maltopentaose  (cytosol)
   Genes: 525309_._3_._peg_._52

175. Maltodextrin glucosidase (maltotetraose)
   H2O + Maltotetraose <=> D-Glucose + Amylotriose  (cytosol)
   Genes: 525309_._3_._peg_._52

176. D-glucose aldose-ketose-isomerase, EC 5.3.1.5
   D-Glucose <=> D-Fructose  (cytosol)
   Genes: 525309_._3_._peg_._401 or (525309_._3_._peg_._1337 or 525309_._3_._peg_._1338 or 525309_._3_._peg_._410)

177. ATP:D-fructose 6-phosphotransferase, EC 2.7.1.1, 2.7.1.4
   ATP + D-Fructose <=> ADP + H+ + D-fructose-6-phosphate  (cytosol)
   Genes: 525309_._3_._peg_._1339 or 525309_._3_._peg_._1713

178. ITP:D-fructose-6-phosphate 1-phosphotransferase, EC 2.7.1.11
   ITP + D-fructose-6-phosphate <=> H+ + IDP + D-fructose-1,6-bisphosphate  (cytosol)
   Genes: 525309_._3_._peg_._1781 or 525309_._3_._peg_._840

179. UTP:D-fructose-6-phosphate 1-phosphotransferase, EC 2.7.1.11
   UTP + D-fructose-6-phosphate <=> UDP + H+ + D-fructose-1,6-bisphosphate  (cytosol)
   Genes: 525309_._3_._peg_._1781 or 525309_._3_._peg_._840

180. ADP:D-fructose-6-phosphate 1-phosphotransferase, EC 2.7.1.146
   ADP + D-fructose-6-phosphate <=> AMP + 2 H+ + D-fructose-1,6-bisphosphate  (cytosol)
   Genes: 525309_._3_._peg_._1104 or 525309_._3_._peg_._1578 or 525309_._3_._peg_._1784 or 525309_._3_._peg_._320

181. CTP:D-fructose-6-phosphate 1-phosphotransferase, EC 2.7.1.11
   CTP + D-fructose-6-phosphate <=> H+ + CDP + D-fructose-1,6-bisphosphate  (cytosol)
   Genes: 525309_._3_._peg_._1781 or 525309_._3_._peg_._840

182. D-glucose-6-phosphate aldose-ketose-isomerase, EC 5.3.1.9
   D-glucose-6-phosphate <=> D-fructose-6-phosphate  (cytosol)
   Genes: 525309_._3_._peg_._1337 or 525309_._3_._peg_._1338 or 525309_._3_._peg_._410

183. Maltodextrin glucosidase (maltoheptaose)
   H2O + Maltoheptaose <=> D-Glucose + Maltohexaose  (cytosol)
   Genes: 525309_._3_._peg_._52

184. beta-glucosidase (methyl-alpha-D-glucoside), EC 3.2.1.21
   H2O + alpha-Methyl-D-glucoside <=> D-Glucose + Methanol  (cytosol)
   Genes: 525309_._3_._peg_._392

185. beta-glucosidase, EC 3.2.1.21
   H2O + beta-Methylglucoside <=> D-Glucose + Methanol  (cytosol)
   Genes: 525309_._3_._peg_._392

186. Gal-beta1->3GalNAc-beta1->4Gal-beta1->4Glc-beta1->1'Cer galactohydrolase, EC 3.2.1.23
   H2O + GA1 <=> Galactose + GA2  (cytosol)
   Genes: 525309_._3_._peg_._395

187. rxn06752, EC 3.2.1.18
   H2O + GM2 <=> Neu5Ac + GA2  (cytosol)
   Genes: 525309_._3_._peg_._392

188. rxn06394, EC 3.2.1.18
   Neu5Ac + LacCer <=> H2O + GM3  (cytosol)
   Genes: 525309_._3_._peg_._392

189. rxn03467, EC 3.2.1.18
   H2O + GT1b <=> Neu5Ac + GD1b  (cytosol)
   Genes: 525309_._3_._peg_._392

190. rxn06760, EC 3.2.1.18
   Neu5Ac + GM1 <=> H2O + GD1a  (cytosol)
   Genes: 525309_._3_._peg_._392

191. rxn03185, EC 2.4.99.8
   CMP-N-acetylneuraminate + GD1a <=> CMP + H+ + GT1b  (cytosol)
   Genes: 525309_._3_._peg_._225

192. rxn06759, EC 2.4.99.8
   CMP-N-acetylneuraminate + GM1 <=> CMP + H+ + GD1b  (cytosol)
   Genes: 525309_._3_._peg_._225

193. ATP:nucleoside-phosphate phosphotransferase, EC 2.7.4.4
   ATP + Nucleoside phosphate <=> ADP + NDP  (cytosol)
   Genes: 525309_._3_._peg_._1458 or 525309_._3_._peg_._220

194. myristoyl-lipoteichoic acid synthesis (n=24), unlinked, D-alanine substituted
   24 ATP + 24 D-Alanine + Myristoyllipoteichoic acid (n=24), linked, unsubstituted => 24 PPi + 24 AMP + 50 H+ + Myristoyllipoteichoic acid (n=24), linked, D-alanine substituted  (cytosol)
   Genes: 525309_._3_._peg_._2004

195. Methyltransferase, EC 2.1.1.-
   S-Adenosyl-L-methionine + Tetrahydropteroyltri-L-glutamate => S-Adenosyl-homocysteine + H+ + 5-Methyltetrahydropteroyltri-L-glutamate  (cytosol)
   Genes: 525309_._3_._peg_._1472

196. S-Adenosyl-L-methionine:unsaturated-phospholipid methyltransferase (methenylating), EC 2.1.1.16
   S-Adenosyl-L-methionine + Phospholipid olefinic fatty acid <=> S-Adenosyl-homocysteine + H+ + Phospholipid methylene fatty acid  (cytosol)
   Genes: 525309_._3_._peg_._8

197. diacylglycerol kinase (n-C14:1), EC 2.7.1.107
   ATP + 1,2-Diacyl-sn-glycerol ditetradec-7-enoyl <=> ADP + 1,2-ditetradec-7-enoyl-sn-glycerol 3-phosphate  (cytosol)
   Genes: 525309_._3_._peg_._578

198. CDP-diacylglycerol synthetase (n-C14:1), EC 2.7.7.41
   CTP + 1,2-ditetradec-7-enoyl-sn-glycerol 3-phosphate <=> PPi + H+ + CDP-1,2-ditetradec-7-enoylglycerol  (cytosol)
   Genes: 525309_._3_._peg_._516

199. O3-acetyl-L-serine:thiosulfate 2-amino-2-carboxyethyltransferase (reducing, L-cysteine-forming), EC 2.5.1.47, 2.5.1.49
   H2S2O3 + O-Acetyl-L-serine + trdrd => Acetate + H+ + Sulfite + L-Cysteine + trdox  (cytosol)
   Genes: 525309_._3_._peg_._100

200. citrate oxaloacetate-lyase (forming acetate from the pro-S carboxymethyl group of citrate), EC 4.1.3.6
   Citrate <=> Acetate + Oxaloacetate  (cytosol)
   Genes: 525309_._3_._peg_._806 or 525309_._3_._peg_._807 or 525309_._3_._peg_._805

201. NADH dehydrogenase (menaquinone-8 & 0 protons), EC 1.6.5.3
   NADH + H+ + Menaquinone 8 => NAD + Menaquinol 8  (cytosol)
   Genes: 525309_._3_._peg_._1011

202. galactosyltransferase I (LPS core synthesis)
   UDP-glucose + glucosyl-inner core oligosaccharide lipid A <=> UDP + galactosyl-glucosyl-inner core oligosaccharide lipid A  (cytosol)
   Genes: 525309_._3_._peg_._1539

203. quinone reductase, EC 1.6.5.2, 1.6.5.3
   NADH + H+ + 2-Demethylmenaquinone 8 <=> NAD + 2-Demethylmenaquinol 8  (cytosol)
   Genes: 525309_._3_._peg_._1011

204. rxn02687, EC 1.1.1.379, 1.2.1.-
   NAD + (R)-Mandelate <=> NADH + H+ + Benzoylformate  (cytosol)
   Genes: 525309_._3_._peg_._1290

205. ATP:sedoheptulose 1-phosphotransferase, EC 2.7.1.3
   ATP + Volemulose <=> ADP + Sedoheptulose 1-phosphate  (cytosol)
   Genes: 525309_._3_._peg_._740

206. reduced-riboflavin:NAD+ oxidoreductase, EC 1.5.1.30, 1.5.1.41
   NADH + 2 H+ + Riboflavin <=> NAD + Reduced riboflavin  (cytosol)
   Genes: 525309_._3_._peg_._1474 or 525309_._3_._peg_._228

207. 2-Acetolactate carboxy-lyase, EC 4.1.1.5
   H+ + ALCTT => CO2 + ACTN  (cytosol)
   Genes: 525309_._3_._peg_._1116

208. NAD kinase (dTTP), EC 2.7.1.23
   NAD + TTP <=> NADP + H+ + dTDP  (cytosol)
   Genes: 525309_._3_._peg_._311

209. methionyl aminopeptidase
   H2O + gly-pro-L => Glycine + L-Proline  (cytosol)
   Genes: 525309_._3_._peg_._1516 or (525309_._3_._peg_._1412 or 525309_._3_._peg_._232)

210. lactate oxidation, EC 1.1.2.3
   L-Lactate + Ubiquinone-8 => Pyruvate + Ubiquinol-8  (cytosol)
   Genes: 525309_._3_._peg_._1122 or 525309_._3_._peg_._1195 or 525309_._3_._peg_._1305 or 525309_._3_._peg_._1886 or 525309_._3_._peg_._557 or 525309_._3_._peg_._800

211. 2-Acetolactate pyruvate-lyase (carboxylating), EC 2.2.1.6
   TPP + ALCTT <=> Pyruvate + 2-Hydroxyethyl-ThPP  (cytosol)
   Genes: 525309_._3_._peg_._718 or 525309_._3_._peg_._1117

212. (S)-2-Aceto-2-hydroxybutanoate pyruvate-lyase (carboxylating), EC 2.2.1.6
   2-Oxobutyrate + 2-Hydroxyethyl-ThPP <=> TPP + 2-Aceto-2-hydroxybutanoate  (cytosol)
   Genes: 525309_._3_._peg_._718

213. isopentadecanoyl-Diacylglycerol kinase, EC 2.7.1.107
   ATP + 1,2-Diisopentadecanoyl-sn-glycerol <=> ADP + 1,2-diisopentadecanoyl-sn-glycerol 3-phosphate  (cytosol)
   Genes: 525309_._3_._peg_._578

214. isopentadecanoyl-phosphatidate cytidylyltransferase, EC 2.7.7.41
   CTP + 1,2-diisopentadecanoyl-sn-glycerol 3-phosphate <=> PPi + H+ + CDP-1,2-diisopentadecanoylglycerol  (cytosol)
   Genes: 525309_._3_._peg_._516

215. Biuret amidohydrolase, EC 3.5.1.84
   H2O + H+ + Biuret <=> CO2 + NH3 + Urea  (cytosol)
   Genes: 525309_._3_._peg_._264 or 525309_._3_._peg_._463

216. diacylglycerol kinase (n-C18:1), EC 2.7.1.107
   ATP + 1,2-Diacyl-sn-glycerol dioctadec-11-enoyl <=> ADP + 1,2-dioctadec-11-enoyl-sn-glycerol 3-phosphate  (cytosol)
   Genes: 525309_._3_._peg_._578

217. CDP-diacylglycerol synthetase (n-C18:1), EC 2.7.7.41
   CTP + 1,2-dioctadec-11-enoyl-sn-glycerol 3-phosphate <=> PPi + H+ + CDP-1,2-dioctadec-11-enoylglycerol  (cytosol)
   Genes: 525309_._3_._peg_._516

218. diacylglycerol kinase (n-C16:0), EC 2.7.1.107
   ATP + 1,2-Diacyl-sn-glycerol dihexadecanoyl <=> ADP + 1,2-dihexadecanoyl-sn-glycerol 3-phosphate  (cytosol)
   Genes: 525309_._3_._peg_._578

219. CDP-diacylglycerol synthetase (n-C16:0), EC 2.7.7.41
   CTP + 1,2-dihexadecanoyl-sn-glycerol 3-phosphate <=> PPi + H+ + CDP-1,2-dihexadecanoylglycerol  (cytosol)
   Genes: 525309_._3_._peg_._516

220. isopentadecanoyl-lipoteichoic acid synthesis (n=24), unlinked, D-alanine substituted
   24 ATP + 24 D-Alanine + Isopentadecanoyllipoteichoic acid (n=24), linked, unsubstituted => 24 PPi + 24 AMP + 48 H+ + Isopentadecanoyllipoteichoic acid (n=24), linked, D-alanine substituted  (cytosol)
   Genes: 525309_._3_._peg_._2004

221. 14-methyl-trans-pentadec-2-enoyl-ACP:NAD+ oxidoreductase (A-specific), EC 1.3.1.0
   NADH + H+ + 14-methyl-trans-pentadec-2-enoyl-ACP => NAD + 14-methyl-pentadecanoyl-ACP  (cytosol)
   Genes: 525309_._3_._peg_._1716

222. Undecaprenyl-diphospho-N-acetylmuramoyl-(N-acetylglucosamine)-, EC 6.3.1.2
   ATP + NH3 + Undecaprenyl-diphospho-N-acetylmuramoyl-(N-acetylglucosamine)-L-alanyl-D-glutamyl-L-lysyl-D-alanyl-D-alanine => ADP + Phosphate + H+ + Undecaprenyl-diphospho-N-acetylmuramoyl-(N-acetylglucosamine)-L-alanyl-D-glutaminyl-L-lysyl-D-alanyl-D-alanine  (cytosol)
   Genes: 525309_._3_._peg_._240

223. 10-methyl-trans-undec-2-enoyl-ACP:NAD+ oxidoreductase (A-specific), EC 1.3.1.0
   NADH + H+ + 10-methyl-trans-undec-2-enoyl-ACP => NAD + 10-methyl-undecanoyl-ACP  (cytosol)
   Genes: 525309_._3_._peg_._1716

224. 10-methyl-undecanoyl-ACP:malonyl-[acyl-carrier-protein] C-acyltransferase (decarboxylating), EC 2.3.1.0
   Malonyl-acyl-carrierprotein- + 10-methyl-undecanoyl-ACP => CO2 + ACP + 12-methyl-3-oxo-tridecanoyl-ACP  (cytosol)
   Genes: 525309_._3_._peg_._1722 and 525309_._3_._peg_._1726

225. 6-methyl-trans-hept-2-enoyl-ACP:NAD+ oxidoreductase (A-specific), EC 1.3.1.0
   NADH + H+ + 6-methyl-trans-hept-2-enoyl-ACP => NAD + 6-methyl-heptanoyl-ACP  (cytosol)
   Genes: 525309_._3_._peg_._1716

226. 6-methyl-heptanoyl-ACP:malonyl-[acyl-carrier-protein] C-acyltransferase (decarboxylating), EC 2.3.1.0
   Malonyl-acyl-carrierprotein- + 6-methyl-heptanoyl-ACP => CO2 + ACP + 8-methyl-3-oxo-nonanoyl-ACP  (cytosol)
   Genes: 525309_._3_._peg_._1722 and 525309_._3_._peg_._1726

227. guanylate kinase (GMP:dATP)
   H+ + dATP + GMP <=> GDP + dADP  (cytosol)
   Genes: 525309_._3_._peg_._1458 or 525309_._3_._peg_._220

228. rxn03282, EC 1.1.1.1
   NAD + 5beta-Cholestane-3alpha,7alpha,26-triol <=> NADH + H+ + 3alpha,7alpha-Dihydroxy-5beta-cholestan-26-al  (cytosol)
   Genes: 525309_._3_._peg_._1016 or 525309_._3_._peg_._1220 or 525309_._3_._peg_._1740 or 525309_._3_._peg_._762 or 525309_._3_._peg_._794 or 525309_._3_._peg_._862

229. Isomaltose 6-alpha-D-glucanohydrolase, EC 3.2.1.10
   H2O + Brachiose => 2 D-Glucose  (cytosol)
   Genes: 525309_._3_._peg_._52

230. RNA transcription
   => RNA transcription  (cytosol)
   Genes: 525309_._3_._peg_._1206 and 525309_._3_._peg_._1207 and 525309_._3_._peg_._1236 and 525309_._3_._peg_._203 and 525309_._3_._peg_._524 and 525309_._3_._peg_._584 and 525309_._3_._peg_._867 and 525309_._3_._peg_._868 and 525309_._3_._peg_._902

231. 3-Phospho-D-erythronate hydro-lyase, EC 4.2.1.11
   3-Phospho-D-erythronate <=> H2O + Phosphoenol-4-deoxy-3-tetrulosonate  (cytosol)
   Genes: 525309_._3_._peg_._61

232. Lysophospholipase L1 (2-acylglycerophosphotidate, n-C14:1) (periplasm), EC 3.1.1.5
   H2O + 1-tetradec-7-enoyl-sn-glycerol 3-phosphate => 2 H+ + Glycerol-3-phosphate + tetradecenoate  (cytosol)
   Genes: 525309_._3_._peg_._1291

233. N-Methylhexanamide amidohydrolase, EC 3.5.1.39
   H2O + N-Methylhexanamide <=> Methanamine + Hexanoate  (cytosol)
   Genes: 525309_._3_._peg_._1803

234. alpha-D-Hexose 1-phosphate 1,6-phosphomutase, EC 5.4.2.2
   alpha-D-Hexose 1-phosphate <=> alpha-D-Hexose 6-phosphate  (cytosol)
   Genes: 525309_._3_._peg_._1172

235. isotetradecanoyl-lipoteichoic acid synthesis (n=24), unlinked, D-alanine substituted
   24 ATP + 24 D-Alanine + Isotetradecanoyllipoteichoic acid (n=24), linked, unsubstituted => 24 PPi + 24 AMP + 48 H+ + Isotetradecanoyllipoteichoic acid (n=24), linked, D-alanine substituted  (cytosol)
   Genes: 525309_._3_._peg_._2004

236. aminopeptidase, EC 3.4.13.18
   H2O + Ala-Leu => L-Alanine + L-Leucine  (cytosol)
   Genes: 525309_._3_._peg_._1516 or (525309_._3_._peg_._1412 or 525309_._3_._peg_._232)

237. Secondary_alcohol:NAD+ oxidoreductase, EC 1.1.1.1
   NAD + Secondary alcohol <=> NADH + H+ + Ketone  (cytosol)
   Genes: 525309_._3_._peg_._1016 or 525309_._3_._peg_._1220 or 525309_._3_._peg_._1740 or 525309_._3_._peg_._762 or 525309_._3_._peg_._794 or 525309_._3_._peg_._862

238. Protein biosynthesis
   => Protein biosynthesis  (cytosol)
   Genes: (525309_._3_._peg_._250 or 525309_._3_._peg_._996) and (525309_._3_._peg_._547 or 525309_._3_._peg_._889) and 525309_._3_._peg_._1000 and 525309_._3_._peg_._1003 and 525309_._3_._peg_._1152 and 525309_._3_._peg_._1224 and 525309_._3_._peg_._1226 and 525309_._3_._peg_._1228 and 525309_._3_._peg_._1235 and 525309_._3_._peg_._1251 and 525309_._3_._peg_._1307 and 525309_._3_._peg_._1322 and 525309_._3_._peg_._1772 and 525309_._3_._peg_._1790 and 525309_._3_._peg_._1815 and 525309_._3_._peg_._192 and 525309_._3_._peg_._1938 and 525309_._3_._peg_._1956 and 525309_._3_._peg_._197 and 525309_._3_._peg_._1979 and 525309_._3_._peg_._2016 and 525309_._3_._peg_._2021 and 525309_._3_._peg_._209 and 525309_._3_._peg_._216 and 525309_._3_._peg_._233 and 525309_._3_._peg_._235 and 525309_._3_._peg_._257 and 525309_._3_._peg_._258 and 525309_._3_._peg_._267 and 525309_._3_._peg_._277 and 525309_._3_._peg_._278 and 525309_._3_._peg_._315 and 525309_._3_._peg_._323 and 525309_._3_._peg_._439 and 525309_._3_._peg_._480 and 525309_._3_._peg_._481 and 525309_._3_._peg_._489 and 525309_._3_._peg_._511 and 525309_._3_._peg_._565 and 525309_._3_._peg_._571 and 525309_._3_._peg_._581 and 525309_._3_._peg_._582 and 525309_._3_._peg_._692 and 525309_._3_._peg_._871 and 525309_._3_._peg_._872 and 525309_._3_._peg_._875 and 525309_._3_._peg_._876 and 525309_._3_._peg_._877 and 525309_._3_._peg_._878 and 525309_._3_._peg_._879 and 525309_._3_._peg_._880 and 525309_._3_._peg_._881 and 525309_._3_._peg_._882 and 525309_._3_._peg_._883 and 525309_._3_._peg_._884 and 525309_._3_._peg_._885 and 525309_._3_._peg_._886 and 525309_._3_._peg_._887 and 525309_._3_._peg_._888 and 525309_._3_._peg_._890 and 525309_._3_._peg_._891 and 525309_._3_._peg_._892 and 525309_._3_._peg_._893 and 525309_._3_._peg_._894 and 525309_._3_._peg_._895 and 525309_._3_._peg_._899 and 525309_._3_._peg_._900 and 525309_._3_._peg_._901 and 525309_._3_._peg_._903 and 525309_._3_._peg_._910 and 525309_._3_._peg_._911 and 525309_._3_._peg_._918 and 525309_._3_._peg_._919 and 525309_._3_._peg_._920 and 525309_._3_._peg_._993

239. isohexadecanoyl-Diacylglycerol kinase, EC 2.7.1.107
   ATP + 1,2-Diisohexadecanoyl-sn-glycerol <=> ADP + 1,2-diisohexadecanoyl-sn-glycerol 3-phosphate  (cytosol)
   Genes: 525309_._3_._peg_._578

240. isohexadecanoyl-phosphatidate cytidylyltransferase, EC 2.7.7.41
   CTP + 1,2-diisohexadecanoyl-sn-glycerol 3-phosphate <=> PPi + H+ + CDP-1,2-diisohexadecanoylglycerol  (cytosol)
   Genes: 525309_._3_._peg_._516

241. Lysophospholipase L2 (2-acylglycerophosphoglycerol, n-C14:1), EC 3.1.1.5
   H2O + 2-Acyl-sn-glycero-3-phosphoglycerol tetradec-7-enoyl => H+ + Glycerophosphoglycerol + tetradecenoate  (cytosol)
   Genes: 525309_._3_._peg_._1291

242. palmitoyl-lipoteichoic acid synthesis (n=24), unlinked, D-alanine substituted
   24 ATP + 24 D-Alanine + Palmitoyllipoteichoic acid (n=24), linked, unsubstituted => 24 PPi + 24 AMP + 48 H+ + Palmitoyllipoteichoic acid (n=24), linked, D-alanine substituted  (cytosol)
   Genes: 525309_._3_._peg_._2004

243. isohexadecanoyl-lipoteichoic acid synthesis (n=24), unlinked, D-alanine substituted
   24 ATP + 24 D-Alanine + Isohexadecanoyllipoteichoic acid (n=24), linked, unsubstituted => 24 PPi + 24 AMP + 48 H+ + Isohexadecanoyllipoteichoic acid (n=24), linked, D-alanine substituted  (cytosol)
   Genes: 525309_._3_._peg_._2004

244. Maltodextrin glucosidase (dextrin)
   5 H2O + Dextrin => 6 D-Glucose  (cytosol)
   Genes: 525309_._3_._peg_._52

245. UDPglucosamine 4-epimerase, EC 5.1.3.16
   UDP-glucosamine <=> UDP-galactosamine  (cytosol)
   Genes: 525309_._3_._peg_._1035

246. ATP:erythritol 4-phosphotransferase, EC 2.7.1.27
   ATP + Phycite <=> ADP + D-Erythritol 4-phosphate  (cytosol)
   Genes: 525309_._3_._peg_._554

247. 3-Oxooctodecanoyl-ACP:malonyl-[acyl-carrier-protein] C-acyltransferase (decarboxylating), EC 2.3.1.0
   hexadecanoyl-acp + Malonyl-acyl-carrierprotein- => CO2 + ACP + 3-Oxooctodecanoyl-ACP  (cytosol)
   Genes: 525309_._3_._peg_._1722 and 525309_._3_._peg_._1726

248. rxn04132
   H2O + 5-Hydroxyisourate => CO2 + H+ + (R)-Allantoin  (cytosol)

249. L-Lactate dehydrogenase (menaquinone), EC 1.1.2.3
   L-Lactate + Menaquinone 8 => Pyruvate + Menaquinol 8  (cytosol)
   Genes: 525309_._3_._peg_._1122 or 525309_._3_._peg_._1195 or 525309_._3_._peg_._1305 or 525309_._3_._peg_._1886 or 525309_._3_._peg_._557 or 525309_._3_._peg_._800

250. ATP:viomycin O-phosphotransferase, EC 2.7.1.103
   ATP + Viomycin <=> ADP + H+ + O-Phosphoviomycin  (cytosol)
   Genes: 525309_._3_._peg_._578

251. anteisopentadecanoyl-Diacylglycerol kinase, EC 2.7.1.107
   ATP + 1,2-Dianteisopentadecanoyl-sn-glycerol <=> ADP + 1,2-dianteisopentadecanoyl-sn-glycerol 3-phosphate  (cytosol)
   Genes: 525309_._3_._peg_._578

252. anteisopentadecanoyl-phosphatidate cytidylyltransferase, EC 2.7.7.41
   CTP + 1,2-dianteisopentadecanoyl-sn-glycerol 3-phosphate <=> PPi + H+ + CDP-1,2-dianteisopentadecanoylglycerol  (cytosol)
   Genes: 525309_._3_._peg_._516

253. anteisopentadecanoyl-lipoteichoic acid synthesis (n=24), unlinked, D-alanine substituted
   24 ATP + 24 D-Alanine + Anteisopentadecanoyllipoteichoic acid (n=24), linked, unsubstituted => 24 PPi + 24 AMP + 47 H+ + Anteisopentadecanoyllipoteichoic acid (n=24), linked, D-alanine substituted  (cytosol)
   Genes: 525309_._3_._peg_._2004

254. Se-Adenosylselenohomocysteine hydrolase, EC 3.3.1.1
   H2O + Se-Adenosylselenohomocysteine <=> Adenosine + Selenohomocysteine  (cytosol)
   Genes: 525309_._3_._peg_._1469

255. Lysophospholipase L2 (2-acylglycerophosphoethanolamine, n-C14:1), EC 3.1.1.5
   H2O + 2-Acyl-sn-glycero-3-phosphoethanolamine tetradec-7-enoyl => H+ + Glycerophosphoethanolamine + tetradecenoate  (cytosol)
   Genes: 525309_._3_._peg_._1291

256. ATP:protein-L-histidine N(pi)-phosphotransferase, EC 2.7.13.1
   ATP + Protein histidine <=> ADP + H+ + Protein N-pros-phosphohistidine  (cytosol)
   Genes: 525309_._3_._peg_._1845

257. rxn06750, EC 2.4.99.8
   CMP-N-acetylneuraminate + GM2 <=> CMP + H+ + GD2  (cytosol)
   Genes: 525309_._3_._peg_._225

258. 4-methyl-trans-pent-2-enoyl-ACP:NAD+ oxidoreductase (A-specific), EC 1.3.1.0
   NADH + H+ + 4-methyl-trans-pent-2-enoyl-ACP => NAD + 4-methyl-pentanoyl-ACP  (cytosol)
   Genes: 525309_._3_._peg_._1716

259. 4-methyl-pentanoyl-ACP:malonyl-[acyl-carrier-protein] C-acyltransferase (decarboxylating), EC 2.3.1.0
   Malonyl-acyl-carrierprotein- + 4-methyl-pentanoyl-ACP => CO2 + ACP + 6-methyl-3-oxo-heptanoyl-ACP  (cytosol)
   Genes: 525309_._3_._peg_._1722 and 525309_._3_._peg_._1726

260. 12-methyl-trans-tridec-2-enoyl-ACP:NAD+ oxidoreductase (A-specific), EC 1.3.1.0
   NADH + H+ + 12-methyl-trans-tridec-2-enoyl-ACP => NAD + 12-methyl-tridecanoyl-ACP  (cytosol)
   Genes: 525309_._3_._peg_._1716

261. 12-methyl-tridecanoyl-ACP:malonyl-[acyl-carrier-protein] C-acyltransferase (decarboxylating), EC 2.3.1.0
   Malonyl-acyl-carrierprotein- + 12-methyl-tridecanoyl-ACP => CO2 + ACP + 14-methyl-3-oxo-pentadecanoyl-ACP  (cytosol)
   Genes: 525309_._3_._peg_._1722 and 525309_._3_._peg_._1726

262. [Protein]-L-serine epimerase, EC 5.1.1.16
   Protein serine <=> [Protein]-D-serine  (cytosol)
   Genes: 525309_._3_._peg_._1826

263. CMP-N-acetylneuraminate:alpha-N-acetylneuraminyl-2,3-beta-D-galactoside alpha-2,8-N-acetylneuraminyltransferase, EC 2.4.99.8
   CMP-N-acetylneuraminate + alpha-N-Acetylneuraminyl-2,3-beta-D-galactosyl-R <=> CMP + H+ + alpha-N-Acetylneuraminyl-2,8-alpha-N-acetylneuraminyl-2,3-beta-D- galactosyl-R  (cytosol)
   Genes: 525309_._3_._peg_._225

264. Lysophospholipase L1 (2-acylglycerophosphoethanolamine, n-C18:0) (periplasm), EC 3.1.1.5
   H2O + H+ + L-2-Lysophosphatidylethanolamine => Glycerophosphoethanolamine + ocdca  (cytosol)
   Genes: 525309_._3_._peg_._1291

265. Lysolecithin 2,3-acylmutase, EC 5.4.1.1
   3-Lysolecithin <=> 2-Lysolecithin  (cytosol)
   Genes: 525309_._3_._peg_._1062 or 525309_._3_._peg_._1108

266. 3-Hydroxy-2-methylpropanoate:NAD+ oxidoreductase, EC 1.1.1.31
   NAD + 3-Hydroxyisobutyrate <=> NADH + H+ + 3-Oxo-2-methylpropanoate  (cytosol)
   Genes: 525309_._3_._peg_._344

267. Dihydrolipoamide:NAD+ oxidoreductase, EC 1.8.1.4
   NAD + Dihydrolipoamide <=> NADH + H+ + Lipoamide  (cytosol)
   Genes: 525309_._3_._peg_._467 or 525309_._3_._peg_._1502

268. Lysophospholipase L2 (2-acylglycerophosphotidate, n-C14:1), EC 3.1.1.5
   H2O + 2-tetradec-7-enoyl-sn-glycerol 3-phosphate => 2 H+ + Glycerol-3-phosphate + tetradecenoate  (cytosol)
   Genes: 525309_._3_._peg_._1291

269. diacylglycerol kinase (n-C12:0), EC 2.7.1.107
   ATP + 1,2-Diacyl-sn-glycerol didodecanoyl <=> ADP + 1,2-didodecanoyl-sn-glycerol 3-phosphate  (cytosol)
   Genes: 525309_._3_._peg_._578

270. CDP-diacylglycerol synthetase (n-C12:0), EC 2.7.7.41
   CTP + 1,2-didodecanoyl-sn-glycerol 3-phosphate <=> PPi + H+ + CDP-1,2-didodecanoylglycerol  (cytosol)
   Genes: 525309_._3_._peg_._516

271. glucosyltransferase III (LPS core synthesis)
   UDP-glucose + glucosyl-galactosyl-glucosyl-inner core oligosaccharide lipid A <=> UDP + glucosyl-glucosyl-galactosyl-glucosyl-inner core oligosaccharide lipid A  (cytosol)
   Genes: 525309_._3_._peg_._104

272. 8-methyl-trans-non-2-enoyl-ACP:NAD+ oxidoreductase (A-specific), EC 1.3.1.0
   NADH + H+ + 8-methyl-trans-non-2-enoyl-ACP => NAD + 8-methyl-nonanoyl-ACP  (cytosol)
   Genes: 525309_._3_._peg_._1716

273. 8-methyl-nonanoyl-ACP:malonyl-[acyl-carrier-protein] C-acyltransferase (decarboxylating), EC 2.3.1.0
   Malonyl-acyl-carrierprotein- + 8-methyl-nonanoyl-ACP => CO2 + ACP + 10-methyl-3-oxo-undecanoyl-ACP  (cytosol)
   Genes: 525309_._3_._peg_._1722 and 525309_._3_._peg_._1726

274. Undecaprenyl-diphospho-N-acetylmuramoyl-(N-acetylglucosamine)-, EC 6.3.1.2
   ATP + NH3 + Undecaprenyl-diphospho-N-acetylmuramoyl--N-acetylglucosamine-L-ala-D-glu-meso-2-6-diaminopimeloyl-D-ala-D-ala => ADP + Phosphate + H+ + Undecaprenyl-diphospho-N-acetylmuramoyl-(N-acetylglucosamine)-L-alanyl-D-glutaminyl-meso-2,6-diaminopimeloyl-D-alanyl-D-alanine  (cytosol)
   Genes: 525309_._3_._peg_._240

275. adenylate kinase (Inorganic triphosphate)
   AMP + Triphosphate <=> ADP + PPi  (cytosol)
   Genes: 525309_._3_._peg_._897

276. rxn04133
   H2O + 5-Hydroxyisourate => CO2 + H+ + Allantoin  (cytosol)

277. Acetamide amidohydrolase, EC 3.5.1.4
   H2O + Acetamide => NH3 + Acetate  (cytosol)
   Genes: 525309_._3_._peg_._1040

278. hydrogen peroxide reductase (thioredoxin), EC 1.11.1.-
   H2O2 + trdrd => 2 H2O + trdox  (cytosol)
   Genes: Thioredoxin or Thioredoxin

279. trans-Octodec-2-enoyl-ACP:NAD+ oxidoreductase (A-specific), EC 1.3.1.0
   NADH + H+ + trans-Octodec-2-enoyl-ACP => NAD + Octodecanoyl-ACP  (cytosol)
   Genes: 525309_._3_._peg_._1716

280. isotetradecanoyl-Diacylglycerol kinase, EC 2.7.1.107
   ATP + 1,2-Diisotetradecanoyl-sn-glycerol <=> ADP + 1,2-diisotetradecanoyl-sn-glycerol 3-phosphate  (cytosol)
   Genes: 525309_._3_._peg_._578

281. isotetradecanoyl-phosphatidate cytidylyltransferase, EC 2.7.7.41
   CTP + 1,2-diisotetradecanoyl-sn-glycerol 3-phosphate <=> PPi + H+ + CDP-1,2-diisotetradecanoylglycerol  (cytosol)
   Genes: 525309_._3_._peg_._516

282. diacylglycerol kinase (n-C14:0), EC 2.7.1.107
   ATP + 1,2-Diacyl-sn-glycerol ditetradecanoyl <=> ADP + 1,2-ditetradecanoyl-sn-glycerol 3-phosphate  (cytosol)
   Genes: 525309_._3_._peg_._578

283. CDP-diacylglycerol synthetase (n-C14:0), EC 2.7.7.41
   CTP + 1,2-ditetradecanoyl-sn-glycerol 3-phosphate <=> PPi + H+ + CDP-1,2-ditetradecanoylglycerol  (cytosol)
   Genes: 525309_._3_._peg_._516

284. 2-dehydropantoate formaldehyde-lyase (3-methyl-2-oxobutanoate-forming), EC 2.1.2.11, 4.1.2.12
   2-Dehydropantoate <=> Formaldehyde + 3-Methyl-2-oxobutanoate  (cytosol)
   Genes: 525309_._3_._peg_._701

285. formaldehyde:NAD+ oxidoreductase (mycothiol-formylating), EC 1.2.1.-, 1.2.1.66
   NAD + Formaldehyde + Mycothiol <=> NADH + H+ + S-Formylmycothiol  (cytosol)
   Genes: 525309_._3_._peg_._1290

286. diacylglycerol kinase (n-C16:1), EC 2.7.1.107
   ATP + 1,2-Diacyl-sn-glycerol dihexadec-9-enoyl <=> ADP + 1,2-dihexadec-9-enoyl-sn-glycerol 3-phosphate  (cytosol)
   Genes: 525309_._3_._peg_._578

287. CDP-diacylglycerol synthetase (n-C16:1), EC 2.7.7.41
   CTP + 1,2-dihexadec-9-enoyl-sn-glycerol 3-phosphate <=> PPi + H+ + CDP-1,2-dihexadec-9-enoylglycerol  (cytosol)
   Genes: 525309_._3_._peg_._516

288. TECA4S
   H2O + 30 UDP-glucose + 30 UDP-N-acetyl-D-galactosamine => 30 UDP + 30 H+ + 30 UMP + tcam  (cytosol)

289. trans-hexaprenyltranstransferase, EC 2.5.1.-, 2.5.1.30
   Isopentenyldiphosphate + all-trans-Hexaprenyl diphosphate => PPi + H+ + all-trans-Heptaprenyl diphosphate  (cytosol)

290. rxn12008, EC 2.5.1.-
   Isopentenyldiphosphate + all-trans-Heptaprenyl diphosphate => PPi + H+ + Farnesylfarnesylgeraniol  (cytosol)

291. stearoyl-UDP-glucosyltransferase (monoglucosyl)
   UDP-glucose + 1,2-Diacyl-sn-glycerol dioctadecanoyl => UDP + Monoglucosyl-1,2 distearoylglycerol  (cytosol)

292. stearoyl-UDP-glucosyltransferase (diglucosyl)
   UDP-glucose + Monoglucosyl-1,2 distearoylglycerol => UDP + Diglucosyl-1,2 distearoylglycerol  (cytosol)

293. stearoyl-lipoteichoic acid synthesis (n=24), linked, unsubstituted, EC 2.7.8.12
   24 CDPglycerol + Diglucosyl-1,2 distearoylglycerol => 24 CMP + 24 H+ + Stearoyllipoteichoic acid (n=24), linked, unsubstituted  (cytosol)

294. stearoyl-lipoteichoic acid synthesis (n=24), unlinked, D-alanine substituted
   24 ATP + 24 D-Alanine + Stearoyllipoteichoic acid (n=24), linked, unsubstituted => 24 PPi + 24 AMP + 48 H+ + Stearoyllipoteichoic acid (n=24), linked, D-alanine substituted  (cytosol)
   Genes: 525309_._3_._peg_._2004

295. stearoyl-lipoteichoic acid synthesis (n=24), linked, N-acetylglucosamine substituted, EC 2.7.8.-
   24 UDP-N-acetylglucosamine + Stearoyllipoteichoic acid (n=24), linked, unsubstituted => 24 UDP + Stearoyllipoteichoic acid (n=24), linked, N-acetyl-D-glucosamine  (cytosol)

296. stearoyl-lipoteichoic acid synthesis (n=24), linked, glucose substituted, EC 2.4.1.52
   24 UDP-glucose + Stearoyllipoteichoic acid (n=24), linked, unsubstituted => 24 UDP + Stearoyllipoteichoic acid (n=24), linked, glucose substituted  (cytosol)

297. anteisoheptadecanoyl-UDP-glucosyltransferase (monoglucosyl)
   UDP-glucose + 1,2-Dianteisoheptadecanoyl-sn-glycerol => UDP + Monoglucosyl-1,2 dianteisoheptadecanoylglycerol  (cytosol)

298. anteisoheptadecanoyl-UDP-glucosyltransferase (diglucosyl)
   UDP-glucose + Monoglucosyl-1,2 dianteisoheptadecanoylglycerol => UDP + Diglucosyl-1,2 dianteisoheptadecanoylglycerol  (cytosol)

299. anteisoheptadecanoyl-lipoteichoic acid synthesis (n=24), linked, unsubstituted, EC 2.7.8.12
   24 CDPglycerol + Diglucosyl-1,2 dianteisoheptadecanoylglycerol => 24 CMP + 24 H+ + Anteisoheptadecanoyllipoteichoic acid (n=24), linked, unsubstituted  (cytosol)

300. anteisoheptadecanoyl-lipoteichoic acid synthesis (n=24), unlinked, D-alanine substituted
   24 ATP + 24 D-Alanine + Anteisoheptadecanoyllipoteichoic acid (n=24), linked, unsubstituted => 24 PPi + 24 AMP + 48 H+ + Anteisoheptadecanoyllipoteichoic acid (n=24), linked, D-alanine substituted  (cytosol)
   Genes: 525309_._3_._peg_._2004

301. anteisoheptadecanoyl-lipoteichoic acid synthesis (n=24), linked, N-acetylglucosamine substituted, EC 2.7.8.-
   24 UDP-N-acetylglucosamine + Anteisoheptadecanoyllipoteichoic acid (n=24), linked, unsubstituted => 24 UDP + Anteisoheptadecanoyllipoteichoic acid (n=24), linked, N-acetyl-D-glucosamine  (cytosol)

302. anteisoheptadecanoyl-lipoteichoic acid synthesis (n=24), linked, glucose substituted, EC 2.4.1.52
   24 UDP-glucose + Anteisoheptadecanoyllipoteichoic acid (n=24), linked, unsubstituted => 24 UDP + Anteisoheptadecanoyllipoteichoic acid (n=24), linked, glucose substituted  (cytosol)

303. L-Serine hydro-lyase (adding homocysteine), EC 4.2.1.22
   L-Serine + Homocysteine => H2O + Cystathionine  (cytosol)

304. acyl-CoA dehydrogenase (isovaleryl-CoA), EC 1.3.99.10
   NADH + H+ + Dimethylacryloyl-CoA => NAD + Isovaleryl-CoA  (cytosol)

305. 2-octaprenyl-6-methoxyphenol hydroxylase
   O2 + 2-Octaprenyl-6-methoxyphenol => H2O + 2-Octaprenyl-6-methoxy-1,4-benzoquinone  (cytosol)

306. Adenosine 3',5'-bisphosphate 3'-phosphohydrolase, EC 3.1.3.7
   H2O + Adenosine 3-5-bisphosphate => Phosphate + AMP  (cytosol)

307. CDP-glycerol:poly(glycerophosphate) glycerophosphotransferase, EC 2.7.8.12
   45 CDPglycerol + N-Acetyl-beta-D-mannosaminyl-1,4-N-acetyl-D- glucosaminyldiphosphoundecaprenol => 45 CMP + 45 H+ + Prenol-45n teichoic acid  (cytosol)

308. D-alanine-poly(phosphoribitol) ligase, EC 6.1.1.13
   45 ATP + 45 D-Alanine + Prenol-45n teichoic acid => 45 PPi + 45 AMP + 90 H+ + Prenol-45n teichoic acid-alanine substituted  (cytosol)
   Genes: 525309_._3_._peg_._2004 and 525309_._3_._peg_._2006 and 525309_._3_._peg_._2007

309. Poly(glycerol-phosphate) alpha-glucosyltransferase, EC 2.4.1.52
   45 UDP-glucose + Prenol-45n teichoic acid => 45 UDP + Prenol-45n teichoic acid-glucose substituted  (cytosol)

310. isoheptadecanoyl-UDP-glucosyltransferase (monoglucosyl)
   UDP-glucose + 1,2-Diisoheptadecanoyl-sn-glycerol => UDP + Monoglucosyl-1,2 diisoheptadecanoylglycerol  (cytosol)

311. isoheptadecanoyl-UDP-glucosyltransferase (diglucosyl)
   UDP-glucose + Monoglucosyl-1,2 diisoheptadecanoylglycerol => UDP + Diglucosyl-1,2 diisoheptadecanoylglycerol  (cytosol)

312. isoheptadecanoyl-lipoteichoic acid synthesis (n=24), linked, unsubstituted, EC 2.7.8.12
   24 CDPglycerol + Diglucosyl-1,2 diisoheptadecanoylglycerol => 24 CMP + 24 H+ + Isoheptadecanoyllipoteichoic acid (n=24), linked, unsubstituted  (cytosol)

313. isoheptadecanoyl-lipoteichoic acid synthesis (n=24), unlinked, D-alanine substituted
   24 ATP + 24 D-Alanine + Isoheptadecanoyllipoteichoic acid (n=24), linked, unsubstituted => 24 PPi + 24 AMP + 48 H+ + Isoheptadecanoyllipoteichoic acid (n=24), linked, D-alanine substituted  (cytosol)
   Genes: 525309_._3_._peg_._2004

314. isoheptadecanoyl-lipoteichoic acid synthesis (n=24), linked, N-acetylglucosamine substituted, EC 2.7.8.-
   24 UDP-N-acetylglucosamine + Isoheptadecanoyllipoteichoic acid (n=24), linked, unsubstituted => 24 UDP + Isoheptadecanoyllipoteichoic acid (n=24), linked, N-acetyl-D-glucosamine  (cytosol)

315. isoheptadecanoyl-lipoteichoic acid synthesis (n=24), linked, glucose substituted, EC 2.4.1.52
   24 UDP-glucose + Isoheptadecanoyllipoteichoic acid (n=24), linked, unsubstituted => 24 UDP + Isoheptadecanoyllipoteichoic acid (n=24), linked, glucose substituted  (cytosol)

316. 2-octaprenylphenol hydroxylase
   O2 + 2 2-Octaprenylphenol => 2 2-Octaprenyl-6-hydroxyphenol  (cytosol)

317. biotin-carboxyl-carrier-protein:carbon-dioxide ligase (ADP-forming), EC 6.3.4.14
   ATP + H2CO3 + Holo-[carboxylase] <=> ADP + Phosphate + H+ + Carboxybiotin-carboxyl-carrier protein  (cytosol)
   Genes: (525309_._3_._peg_._1719 or 525309_._3_._peg_._846) and (525309_._3_._peg_._1721 or 525309_._3_._peg_._845)

318. Acetyl-CoA:carbon-dioxide ligase (ADP-forming), EC 6.4.1.2
   Acetyl-CoA + Carboxybiotin-carboxyl-carrier protein => Malonyl-CoA + Holo-[carboxylase]  (cytosol)
   Genes: 525309_._3_._peg_._1717 and 525309_._3_._peg_._1718